Nitrogen metabolism in Finegoldia magna
Subsystem of 1260.177 (emmamglass/Bacterial_Pathogens_GENRE_Database), a genome-scale metabolic model of Finegoldia magna. It holds 6 reactions and 10 genes.
The model file names no subsystems; reactions are grouped by the subsystem or pathway that their identifiers have in BiGG, VMH, KEGG or MetaCyc, so a group may be only a fragment of its pathway.
Gene identifiers with a prefix, such as mew:MSWAN_2151, appear to be sequence matches in KEGG and can belong to other species.

- NADH + Hydroxylamine + 2 H+ → NAD + H2O + NH3 in the cytosol. Hydroxylamine Reductase (Nadh) (EC 1.7.1.10, 1.7.99.1), encoded by mew:MSWAN_2151 or cpy:Cphy_2846 or fma:FMG_0411.
- N2 + 16 H2O + 16 ATP + 8 Reducedferredoxin ⇌ H2 + 16 ADP + 16 Phosphate + 2 NH3 + 6 H+ + 8 Oxidizedferredoxin in the cytosol. reduced ferredoxin:dinitrogen oxidoreductase (ATP-hydrolysing) (EC 1.18.6.1), encoded by mey:TM49_15590 or fva:FV113G1_32030.
- Carbamate + ATP ⇌ ADP + Carbamoylphosphate in the cytosol. ATP:carbamate phosphotransferase (EC 2.7.2.2), encoded by fma:FMG_1016 or haxi:HAALTHF_04080n.
- Ethylnitronate + O2 + H+ + FMNH2 ⇌ Nitrite + H2O + FMN + Acetaldehyde in the cytosol. ethylnitronate:oxygen 2-oxidoreductase (nitrite-forming) (EC 1.13.12.16), encoded by arj:DOM24_09185.
- 2 NO + AH2 ⇌ Nitrous oxide + H2O + A in the cytosol. Nitrous-Oxide:Ferricytochrome-C Oxidoreductase (EC 1.7.2.5), encoded by fma:FMG_1175 or slg:SLGD_01503.
- H2O + N2 + A ⇌ Nitrous oxide + AH2 in the cytosol. Nitrogen:Ferricytochrome-C Oxidoreductase (N2O-Forming) (EC 1.7.2.4), no gene assigned.

Genes: mew:MSWAN_2151, cpy:Cphy_2846, fma:FMG_0411, mey:TM49_15590, fva:FV113G1_32030, fma:FMG_1016, haxi:HAALTHF_04080n, arj:DOM24_09185, fma:FMG_1175, slg:SLGD_01503